One subsystem of AGORA2 Clostridium jeddahtimonense CL 2, a genome-scale metabolic model of Clostridium jeddahtimonense CL 2, version 2.01: 148 reactions and 112 genes.

1. Demand for ATP, Cytosolic
   ATP + Water → ADP + proton + hydrogenphosphate  (cytosol)

2. DNA replication
   → DNA replication  (cytosol)
   Genes: Clostridium_jeddahtimonense_CL_2.RAST.CDS.87 and Clostridium_jeddahtimonense_CL_2.RAST.CDS.120 and Clostridium_jeddahtimonense_CL_2.RAST.CDS.278 and (Clostridium_jeddahtimonense_CL_2.RAST.CDS.3839 or Clostridium_jeddahtimonense_CL_2.RAST.CDS.2401 or Clostridium_jeddahtimonense_CL_2.RAST.CDS.101) and Clostridium_jeddahtimonense_CL_2.RAST.CDS.1409 and Clostridium_jeddahtimonense_CL_2.RAST.CDS.1443 and Clostridium_jeddahtimonense_CL_2.RAST.CDS.493 and Clostridium_jeddahtimonense_CL_2.RAST.CDS.2253 and (Clostridium_jeddahtimonense_CL_2.RAST.CDS.1601 or Clostridium_jeddahtimonense_CL_2.RAST.CDS.1600) and Clostridium_jeddahtimonense_CL_2.RAST.CDS.126 and unknown gene and (Clostridium_jeddahtimonense_CL_2.RAST.CDS.3812 or Clostridium_jeddahtimonense_CL_2.RAST.CDS.1209) and Clostridium_jeddahtimonense_CL_2.RAST.CDS.2252 and Clostridium_jeddahtimonense_CL_2.RAST.CDS.1571 and Clostridium_jeddahtimonense_CL_2.RAST.CDS.1063 and Clostridium_jeddahtimonense_CL_2.RAST.CDS.125 and Clostridium_jeddahtimonense_CL_2.RAST.CDS.1064 and (Clostridium_jeddahtimonense_CL_2.RAST.CDS.492 or Clostridium_jeddahtimonense_CL_2.RAST.CDS.2659) and Clostridium_jeddahtimonense_CL_2.RAST.CDS.1617 and Clostridium_jeddahtimonense_CL_2.RAST.CDS.236 and Clostridium_jeddahtimonense_CL_2.RAST.CDS.121 and Clostridium_jeddahtimonense_CL_2.RAST.CDS.38 and unknown gene

3. Protein biosynthesis
   → Protein biosynthesis  (cytosol)
   Genes: Clostridium_jeddahtimonense_CL_2.RAST.CDS.1619 and Clostridium_jeddahtimonense_CL_2.RAST.CDS.423 and Clostridium_jeddahtimonense_CL_2.RAST.CDS.333 and Clostridium_jeddahtimonense_CL_2.RAST.CDS.131 and unknown gene and Clostridium_jeddahtimonense_CL_2.RAST.CDS.338 and Clostridium_jeddahtimonense_CL_2.RAST.CDS.335 and Clostridium_jeddahtimonense_CL_2.RAST.CDS.350 and Clostridium_jeddahtimonense_CL_2.RAST.CDS.630 and Clostridium_jeddahtimonense_CL_2.RAST.CDS.296 and Clostridium_jeddahtimonense_CL_2.RAST.CDS.327 and Clostridium_jeddahtimonense_CL_2.RAST.CDS.97 and Clostridium_jeddahtimonense_CL_2.RAST.CDS.196 and Clostridium_jeddahtimonense_CL_2.RAST.CDS.357 and Clostridium_jeddahtimonense_CL_2.RAST.CDS.347 and Clostridium_jeddahtimonense_CL_2.RAST.CDS.1410 and Clostridium_jeddahtimonense_CL_2.RAST.CDS.100 and Clostridium_jeddahtimonense_CL_2.RAST.CDS.2385 and Clostridium_jeddahtimonense_CL_2.RAST.CDS.315 and Clostridium_jeddahtimonense_CL_2.RAST.CDS.336 and Clostridium_jeddahtimonense_CL_2.RAST.CDS.102 and unknown gene and Clostridium_jeddahtimonense_CL_2.RAST.CDS.334 and Clostridium_jeddahtimonense_CL_2.RAST.CDS.328 and Clostridium_jeddahtimonense_CL_2.RAST.CDS.2822 and Clostridium_jeddahtimonense_CL_2.RAST.CDS.321 and Clostridium_jeddahtimonense_CL_2.RAST.CDS.1594 and Clostridium_jeddahtimonense_CL_2.RAST.CDS.323 and Clostridium_jeddahtimonense_CL_2.RAST.CDS.314 and Clostridium_jeddahtimonense_CL_2.RAST.CDS.119 and Clostridium_jeddahtimonense_CL_2.RAST.CDS.326 and Clostridium_jeddahtimonense_CL_2.RAST.CDS.329 and Clostridium_jeddahtimonense_CL_2.RAST.CDS.2411 and Clostridium_jeddahtimonense_CL_2.RAST.CDS.349 and Clostridium_jeddahtimonense_CL_2.RAST.CDS.188 and unknown genes and Clostridium_jeddahtimonense_CL_2.RAST.CDS.217 and Clostridium_jeddahtimonense_CL_2.RAST.CDS.546 and (Clostridium_jeddahtimonense_CL_2.RAST.CDS.1429 or Clostridium_jeddahtimonense_CL_2.RAST.CDS.1176) and (Clostridium_jeddahtimonense_CL_2.RAST.CDS.2881 or Clostridium_jeddahtimonense_CL_2.RAST.CDS.2456 or Clostridium_jeddahtimonense_CL_2.RAST.CDS.2457) and Clostridium_jeddahtimonense_CL_2.RAST.CDS.628 and (Clostridium_jeddahtimonense_CL_2.RAST.CDS.788 or Clostridium_jeddahtimonense_CL_2.RAST.CDS.2458) and Clostridium_jeddahtimonense_CL_2.RAST.CDS.340 and Clostridium_jeddahtimonense_CL_2.RAST.CDS.325 and Clostridium_jeddahtimonense_CL_2.RAST.CDS.309 and Clostridium_jeddahtimonense_CL_2.RAST.CDS.322 and Clostridium_jeddahtimonense_CL_2.RAST.CDS.358 and Clostridium_jeddahtimonense_CL_2.RAST.CDS.348 and Clostridium_jeddahtimonense_CL_2.RAST.CDS.1480 and Clostridium_jeddahtimonense_CL_2.RAST.CDS.1573 and unknown gene and Clostridium_jeddahtimonense_CL_2.RAST.CDS.2386 and Clostridium_jeddahtimonense_CL_2.RAST.CDS.1609 and Clostridium_jeddahtimonense_CL_2.RAST.CDS.3468 and (Clostridium_jeddahtimonense_CL_2.RAST.CDS.3235 or Clostridium_jeddahtimonense_CL_2.RAST.CDS.431) and (Clostridium_jeddahtimonense_CL_2.RAST.CDS.1036 or Clostridium_jeddahtimonense_CL_2.RAST.CDS.3489) and Clostridium_jeddahtimonense_CL_2.RAST.CDS.2823 and Clostridium_jeddahtimonense_CL_2.RAST.CDS.337 and unknown gene and Clostridium_jeddahtimonense_CL_2.RAST.CDS.352 and (Clostridium_jeddahtimonense_CL_2.RAST.CDS.1688 or Clostridium_jeddahtimonense_CL_2.RAST.CDS.3500) and Clostridium_jeddahtimonense_CL_2.RAST.CDS.330 and Clostridium_jeddahtimonense_CL_2.RAST.CDS.1605 and Clostridium_jeddahtimonense_CL_2.RAST.CDS.310 and Clostridium_jeddahtimonense_CL_2.RAST.CDS.308 and Clostridium_jeddahtimonense_CL_2.RAST.CDS.339 and Clostridium_jeddahtimonense_CL_2.RAST.CDS.332 and Clostridium_jeddahtimonense_CL_2.RAST.CDS.331 and Clostridium_jeddahtimonense_CL_2.RAST.CDS.243 and Clostridium_jeddahtimonense_CL_2.RAST.CDS.2038 and unknown gene and Clostridium_jeddahtimonense_CL_2.RAST.CDS.1582 and Clostridium_jeddahtimonense_CL_2.RAST.CDS.341 and Clostridium_jeddahtimonense_CL_2.RAST.CDS.260 and Clostridium_jeddahtimonense_CL_2.RAST.CDS.1529 and Clostridium_jeddahtimonense_CL_2.RAST.CDS.324

4. RNA transcription
   → RNA transcription  (cytosol)
   Genes: Clostridium_jeddahtimonense_CL_2.RAST.CDS.118 and Clostridium_jeddahtimonense_CL_2.RAST.CDS.312 and Clostridium_jeddahtimonense_CL_2.RAST.CDS.1608 and unknown gene and Clostridium_jeddahtimonense_CL_2.RAST.CDS.1597 and Clostridium_jeddahtimonense_CL_2.RAST.CDS.311 and Clostridium_jeddahtimonense_CL_2.RAST.CDS.2030 and Clostridium_jeddahtimonense_CL_2.RAST.CDS.1444 and Clostridium_jeddahtimonense_CL_2.RAST.CDS.351 and Clostridium_jeddahtimonense_CL_2.RAST.CDS.137 and unknown genes

Boundary reactions, cytosol, leaves the system: 4-Hydroxy-benzyl alcohol; 5-deoxyribose; Hydroquinone.

Boundary reactions, cytosol, both ways: 4,5-dihydroxy-2,3-pentanedione; Produced biomass; Peptidoglycan polymer (n-1 subunits).

Boundary reactions, extracellular space, both ways: 1,2-Diacyl-sn-glycerol (dioctadecanoyl, n-C18:0); 1,5-Diaminopentane; meso-2,6-Diaminoheptanedioate; L-cysteate(1-); Acetate; Acetaldehyde; N-acetyl-D-glucosamine; Adenosine; Adenosylcobalamin; L-alanyl-L-aspartate; L-alanyl-L-glutamine; L-alanyl-L-glutamate; L-alanylglycine; L-alanyl-L-histidine; L-alanyl-L-leucine; L-alanyl-L-threonine; L-arabinose; Arbutin; L-arginine; (R)-3-hydroxybutyrate; Biotin; butanesulfonate; calcium(2+); Cob(I)alamin; Cob(II)alamin; Cadmium; cellobiose; L-cysteinylglycine; Choline; Choline sulfate; Chloride; Carbon dioxide; Co2+; L-Carnitine; chromate; Cu2+; Cytidine; 2-deoxyadenosine; Deoxycytidine; Deoxyguanosine; Deoxyinosine; 2-deoxy-D-ribose; Deoxyuridine; ethanesulfonate; Ethanol; Fe2+; Fe3+; Ferrichrome; Folate; Formate; D-Fructose; D-Galactose; galactitol; D-Glucosamine; D-glucose; L-glutamine; L-glutamate; Glycyl-L-asparagine; Glycyl-L-aspartate; glycine betaine; Glycerol; Glycerol 3-phosphate; Gly-Cys; Glycyl-L-glutamine; Glycyl-L-glutamate; Glycylleucine; Glycyl-L-methionine; Glycylphenylalanine; Glycylproline; Glycyl-L-tyrosine; proton; Water; hexanesulfonate; Hg2+; L-histidine; Hypoxanthine; L-isoleucine; Inosine; Isethionic acid; potassium; L-leucine; L-lysine; Maltose; Maltohexaose; maltotriose; D-Mannose; mannotriose (beta-1,4); D-Methionine; L-methionine; L-methionyl-L-alanine; L-methionine-R-sulfoxide; L-Methionine Sulfoxide; magnesium; Mn2+; D-Mannitol; Molybdate; 3-(n-Morpholino)Propanesulfonic Acid; Menaquinone 7; methanesulfonate; Sodium; Ammonium; O2; Ornithine; Lead; L-phenylalanine; Protoheme; hydrogenphosphate; (R)-Pantothenate; Diphosphate; L-proline; Putrescine; Ubiquinone-8; D-ribose; Riboflavin; Salicin; D-glucitol; L-serine; Siroheme; sulfate; Spermidine; Stachyose; Succinate; Sucrose; sulfoacetate; Taurine; Thiamin; L-threonine; Thymidine; Trehalose; L-tryptophan; L-tyrosine; uracil; Urea; Uridine; L-valine; Xanthine; aldehydo-D-xylose; Zinc.

Subsystem: Exchange/demand reaction